Biosynthesis of secondary metabolites - Arthrobacter zhaoxinii (part 2 of 2)
KEGG pathway azx01110
Organism: Arthrobacter zhaoxinii (Prokaryotes > Bacteria > Actinomycetota > Arthrobacter)
Genes are placed on KEGG's reference pathway by orthology. The organism may not use every step.

Further reactions:
* Pyruvate <=> Acetyl-CoA. Pyruvate + CoA + NAD+ <=> Acetyl-CoA + CO2 + NADH + H+ (R00209, EC 1.2.1.104). Catalysed by pyruvate dehydrogenase E1 component: aceE (N2K95_10180); dihydrolipoyl dehydrogenase: lpdA; pyruvate dehydrogenase E2 component (dihydrolipoyllysine-residue acetyltransferase): sucB (N2K95_06490).
* Oxaloacetate <=> Phosphoenolpyruvate. GTP + Oxaloacetate <=> GDP + Phosphoenolpyruvate + CO2 (R00431, EC 4.1.1.32). Catalysed by phosphoenolpyruvate carboxykinase (GTP): N2K95_02035.
* Oxaloacetate <=> Phosphoenolpyruvate. ITP + Oxaloacetate <=> IDP + Phosphoenolpyruvate + CO2 (R00726, EC 4.1.1.32). Catalysed by phosphoenolpyruvate carboxykinase (GTP): N2K95_02035.
* (S)-4-Hydroxymandelate <=> 4-Hydroxyphenylglyoxylate. (S)-4-Hydroxymandelate + Oxygen <=> 4-Hydroxyphenylglyoxylate + Hydrogen peroxide (R06633, EC 1.1.3.46). Catalysed by 4-hydroxymandelate oxidase: N2K95_07325.
* L-Tyrosine <=> 3-(4-Hydroxyphenyl)pyruvate. L-Tyrosine + 2-Oxoglutarate <=> 3-(4-Hydroxyphenyl)pyruvate + L-Glutamate (R00734, EC 2.6.1.1, 2.6.1.9). Catalysed by aspartate aminotransferase: N2K95_12825; histidinol-phosphate aminotransferase: N2K95_05710, N2K95_15495.
* Isopentenyl diphosphate + Geranyl diphosphate <=> 2-cis,6-trans-Farnesyl diphosphate. Geranyl diphosphate + Isopentenyl diphosphate <=> 2-cis,6-trans-Farnesyl diphosphate + Diphosphate (R08528, EC 2.5.1.68). Catalysed by short-chain Z-isoprenyl diphosphate synthase: N2K95_04395.
* Dimethylallyl diphosphate <=> tRNA containing 6-isopentenyladenosine. Dimethylallyl diphosphate + tRNA adenine <=> Diphosphate + tRNA containing 6-isopentenyladenosine (R01122, EC 2.5.1.75). Catalysed by tRNA dimethylallyltransferase: miaA (N2K95_05675).
* Dimethylallyl diphosphate <=> 1-Hydroxy-2-methyl-2-butenyl 4-diphosphate. Dimethylallyl diphosphate + 2 Oxidized ferredoxin + H2O <=> 1-Hydroxy-2-methyl-2-butenyl 4-diphosphate + 2 Reduced ferredoxin + 2 H+ (R08210, EC 1.17.7.4). Catalysed by 4-hydroxy-3-methylbut-2-en-1-yl diphosphate reductase: N2K95_12235.
* Menaquinone <=> Menaquinol. Menaquinone + H+ + NADH <=> Menaquinol + NAD+ (R02964, EC 1.6.5.2). Catalysed by NAD(P)H dehydrogenase (quinone): N2K95_06680, N2K95_07080.
* Isochorismate <=> Salicylate. Isochorismate <=> Salicylate + Pyruvate (R06602, EC 4.2.99.21). Catalysed by isochorismate pyruvate lyase: N2K95_09465.
* Phylloquinol <=> Phylloquinone. Phylloquinone + NADH + H+ <=> Phylloquinol + NAD+ (R03816, EC 1.6.5.2). Catalysed by NAD(P)H dehydrogenase (quinone): N2K95_06680, N2K95_07080.
* L-Valine <=> 3-Methyl-2-oxobutanoic acid. L-Valine + Pyruvate <=> 3-Methyl-2-oxobutanoic acid + L-Alanine (R01215, EC 2.6.1.66). Catalysed by alanine-synthesizing transaminase: N2K95_12255.
* 2-Oxoglutarate <=> Succinyl-CoA. 2-Oxoglutarate + CoA + NAD+ <=> Succinyl-CoA + CO2 + NADH + H+ (R08549, EC 1.2.1.105). Catalysed by dihydrolipoyl dehydrogenase: lpdA; multifunctional 2-oxoglutarate metabolism enzyme: N2K95_11300.
* L-Glutamate <=> 2-Oxoglutarate. 2 L-Glutamate + NADP+ <=> L-Glutamine + 2-Oxoglutarate + NADPH + H+ (R00114, EC 1.4.1.13). Catalysed by glutamate synthase (NADPH) large chain: gltB (N2K95_07580); glutamate synthase (NADPH) small chain: N2K95_07585.
* L-Glutamate <=> L-Glutamyl 5-phosphate. ATP + L-Glutamate <=> ADP + L-Glutamyl 5-phosphate (R00239, EC 2.7.2.11). Catalysed by glutamate 5-kinase: proB (N2K95_09845).
* L-Glutamate <=> N-Acetyl-L-glutamate. Acetyl-CoA + L-Glutamate <=> CoA + N-Acetyl-L-glutamate (R00259, EC 2.3.1.1). Catalysed by amino-acid N-acetyltransferase: N2K95_00515; glutamate N-acetyltransferase / amino-acid N-acetyltransferase: argJ (N2K95_05845).
* N-Acetyl-L-glutamate <=> N-Acetyl-L-glutamate 5-phosphate. ATP + N-Acetyl-L-glutamate <=> ADP + N-Acetyl-L-glutamate 5-phosphate (R02649, EC 2.7.2.8). Catalysed by acetylglutamate kinase: argB (N2K95_05850).
* Uroporphyrinogen I <=> Coproporphyrinogen I. Uroporphyrinogen I <=> Coproporphyrinogen I + 4 CO2 (R04972, EC 4.1.1.37). Catalysed by uroporphyrinogen decarboxylase: hemE.
* Coproporphyrinogen III <=> Coproporphyrin III. Coproporphyrinogen III + 3 Oxygen <=> Coproporphyrin III + 3 Hydrogen peroxide (R04178, EC 1.3.3.15). Catalysed by protoporphyrinogen/coproporphyrinogen III oxidase: hemG.
* Heme <=> Heme O. Heme + H2O + trans,trans-Farnesyl diphosphate <=> Heme O + Diphosphate (R07411, EC 2.5.1.141). Catalysed by heme o synthase: N2K95_08380.
* Heme O <=> Heme A. Heme O + H2O + 2 Acceptor <=> Heme A + 2 Reduced acceptor (R07412, EC 1.17.99.9). Catalysed by heme a synthase: N2K95_08385.
* 3-Phospho-D-glycerate <=> 3-Phospho-D-glyceroyl phosphate. ATP + 3-Phospho-D-glycerate <=> ADP + 3-Phospho-D-glyceroyl phosphate (R01512, EC 2.7.2.3). Catalysed by phosphoglycerate kinase: N2K95_08335.
* 3-Phospho-D-glycerate <=> 3-Phosphonooxypyruvate. 3-Phospho-D-glycerate + NAD+ <=> 3-Phosphonooxypyruvate + NADH + H+ (R01513, EC 1.1.1.95). Catalysed by D-3-phosphoglycerate dehydrogenase / 2-oxoglutarate reductase: serA (N2K95_10730).
* L-Serine <=> Pyruvate. L-Serine <=> Pyruvate + Ammonia (R00220, EC 4.3.1.17, 4.3.1.19). Catalysed by L-serine dehydratase: N2K95_15355; threonine dehydratase: ilvA (N2K95_04355).
* L-Serine <=> O-Phospho-L-serine. O-Phospho-L-serine + H2O <=> L-Serine + Orthophosphate (R00582, EC 3.1.3.3). Catalysed by phosphoserine phosphatase: serB (N2K95_08490).
* O-Phospho-L-serine <=> 3-Phosphonooxypyruvate. O-Phospho-L-serine + 2-Oxoglutarate <=> 3-Phosphonooxypyruvate + L-Glutamate (R04173, EC 2.6.1.52). Catalysed by phosphoserine aminotransferase: serC (N2K95_02865).
* L-Serine <=> L-Cysteine. L-Serine + Hydrogen sulfide <=> L-Cysteine + H2O (R00891, EC 4.2.1.22). Catalysed by cystathionine beta-synthase: N2K95_13005.
* L-Serine <=> L-Cystathionine. L-Serine + L-Homocysteine <=> L-Cystathionine + H2O (R01290, EC 4.2.1.22). Catalysed by cystathionine beta-synthase: N2K95_13005.
* L-Cystathionine <=> L-Homocysteine. L-Cystathionine + H2O <=> L-Homocysteine + Ammonia + Pyruvate (R01286, EC 4.4.1.13). Catalysed by cysteine-S-conjugate beta-lyase: N2K95_12410.
* 2-(2'-Methylthio)ethylmalic acid <=> 3-(2'-Methylthio)ethylmalic acid (R08620, EC 4.2.1.170). Catalysed by 3-isopropylmalate/(R)-2-methylmalate dehydratase large subunit: leuC.
* 2-Oxo-5-methylthiopentanoic acid <=> Homomethionine. 2-Oxo-5-methylthiopentanoic acid + L-Amino acid <=> Homomethionine + 2-Oxo acid (R08622, EC 2.6.1.-). Catalysed by branched-chain amino acid aminotransferase: N2K95_10685.
* L-Homocysteine <=> L-Methionine. 5-Methyltetrahydropteroyltri-L-glutamate + L-Homocysteine <=> Tetrahydropteroyltri-L-glutamate + L-Methionine (R04405, EC 2.1.1.14). Catalysed by 5-methyltetrahydropteroyltriglutamate--homocysteine methyltransferase: N2K95_00355.
* D-Glycerate <=> 2-Phospho-D-glycerate. D-Glycerate + ATP <=> 2-Phospho-D-glycerate + ADP (R08572, EC 2.7.1.165). Catalysed by glycerate 2-kinase: N2K95_00330, N2K95_14520.
* 2-Phospho-D-glycerate <=> Phosphoenolpyruvate. 2-Phospho-D-glycerate <=> Phosphoenolpyruvate + H2O (R00658, EC 4.2.1.11). Catalysed by enolase 1/2/3: eno (N2K95_04270).
* 2-Phospho-D-glycerate <=> 3-Phospho-D-glycerate (R01518, EC 5.4.2.11). Catalysed by 2,3-bisphosphoglycerate-dependent phosphoglycerate mutase: N2K95_02420.
* Ammonia <=> L-Glutamine. L-Glutamine + H2O <=> L-Glutamate + Ammonia (R00256, EC 3.5.1.2, 6.3.5.5). Catalysed by glutaminase: glsA (N2K95_03880), glsA (N2K95_08110); carbamoyl-phosphate synthase large subunit: carB; carbamoyl-phosphate synthase small subunit: carA; phosphoribosylformylglycinamidine synthase subunit PurQ / glutaminase: purQ (N2K95_01010).
* L-Proline <=> (S)-1-Pyrroline-5-carboxylate. L-Proline + NAD+ <=> (S)-1-Pyrroline-5-carboxylate + NADH + H+ (R01248, EC 1.5.1.2). Catalysed by pyrroline-5-carboxylate reductase: proC (N2K95_13595).
* L-Proline <=> (S)-1-Pyrroline-5-carboxylate. L-Proline + NADP+ <=> (S)-1-Pyrroline-5-carboxylate + NADPH + H+ (R01251, EC 1.5.1.2). Catalysed by pyrroline-5-carboxylate reductase: proC.
* L-Proline <=> (S)-1-Pyrroline-5-carboxylate. L-Proline + Quinone <=> (S)-1-Pyrroline-5-carboxylate + Hydroquinone (R01253, EC 1.5.5.2). Catalysed by RHH-type transcriptional regulator, proline utilization regulon repressor / proline dehydrogenase / delta 1-pyrroline-5-carboxylate dehydrogenase: N2K95_14405.
* ATP + Glycerol <=> ADP + sn-Glycerol 3-phosphate (R00847, EC 2.7.1.30). Catalysed by glycerol kinase: glpK (N2K95_09070).
* Links sn-Glycerol 3-phosphate and Glycerol. sn-Glycerol 3-phosphate + H2O <=> Glycerol + Orthophosphate (R00841, EC 3.1.3.21). Catalysed by glycerol-1-phosphatase: N2K95_05935.
* Links D-Glyceraldehyde and D-Glycerate. D-Glyceraldehyde + NAD+ + H2O <=> D-Glycerate + NADH + H+ (R01752, EC 1.2.1.3). Catalysed by aldehyde dehydrogenase (NAD+): N2K95_00345.
* Phosphatidate <=> CDP-diacylglycerol. CTP + Phosphatidate <=> Diphosphate + CDP-diacylglycerol (R01799, EC 2.7.7.41). Catalysed by phosphatidate cytidylyltransferase: N2K95_05290.
* Phosphatidate <=> 1-Acyl-sn-glycerol 3-phosphate. Phosphatidate + CoA <=> 1-Acyl-sn-glycerol 3-phosphate + Acyl-CoA (R02241, EC 2.3.1.51). Catalysed by 1-acyl-sn-glycerol-3-phosphate acyltransferase: N2K95_08290.
* ADP <=> ATP. ATP + NDP <=> ADP + Nucleoside triphosphate (R00331, EC 2.7.4.6). Catalysed by nucleoside-diphosphate kinase: ndk (N2K95_09885).
* L-Glutamate 5-semialdehyde <=> L-Glutamyl 5-phosphate. L-Glutamate 5-semialdehyde + Orthophosphate + NADP+ <=> L-Glutamyl 5-phosphate + NADPH + H+ (R03313, EC 1.2.1.41). Catalysed by glutamate-5-semialdehyde dehydrogenase: N2K95_09840.
* N-Acetyl-L-glutamate 5-semialdehyde <=> N-Acetyl-L-glutamate 5-phosphate. N-Acetyl-L-glutamate 5-semialdehyde + Orthophosphate + NADP+ <=> N-Acetyl-L-glutamate 5-phosphate + NADPH + H+ (R03443, EC 1.2.1.38). Catalysed by N-acetyl-gamma-glutamyl-phosphate reductase: argC (N2K95_05840).
* sn-Glycerol 3-phosphate <=> Glycerone phosphate. sn-Glycerol 3-phosphate + NAD+ <=> Glycerone phosphate + NADH + H+ (R00842, EC 1.1.1.94). Catalysed by glycerol-3-phosphate dehydrogenase (NAD(P)+): N2K95_10590.
* sn-Glycerol 3-phosphate <=> Glycerone phosphate. sn-Glycerol 3-phosphate + NADP+ <=> Glycerone phosphate + NADPH + H+ (R00844, EC 1.1.1.94). Catalysed by glycerol-3-phosphate dehydrogenase (NAD(P)+): N2K95_10590.
* sn-Glycerol 3-phosphate <=> Glycerone phosphate. sn-Glycerol 3-phosphate + FAD <=> Glycerone phosphate + FADH2 (R00848, EC 1.1.5.3). Catalysed by glycerol-3-phosphate dehydrogenase: N2K95_07720, N2K95_12360.
* D-Ribulose 5-phosphate <=> D-Xylulose 5-phosphate (R01529, EC 5.1.3.1). Catalysed by ribulose-phosphate 3-epimerase: rpe (N2K95_07160).
* 2-Polyprenyl-6-methoxy-1,4-benzoquinone <=> 2-Polyprenyl-3-methyl-6-methoxy-1,4-benzoquinone. 2-Polyprenyl-6-methoxy-1,4-benzoquinone + S-Adenosyl-L-methionine <=> 2-Polyprenyl-3-methyl-6-methoxy-1,4-benzoquinone + S-Adenosyl-L-homocysteine (R08774). Catalysed by demethylmenaquinone methyltransferase / 2-methoxy-6-polyprenyl-1,4-benzoquinol methylase: N2K95_13240.
* D-Fructose 6-phosphate <=> D-Fructose 1,6-bisphosphate. ATP + D-Fructose 6-phosphate <=> ADP + D-Fructose 1,6-bisphosphate (R00756, EC 2.7.1.11). Catalysed by ATP-dependent phosphofructokinase / diphosphate-dependent phosphofructokinase: N2K95_12855.
* D-Fructose 1,6-bisphosphate <=> Glycerone phosphate + D-Glyceraldehyde 3-phosphate (R01068, EC 4.1.2.13). Catalysed by fructose-bisphosphate aldolase, class II: N2K95_00850, fbaA (N2K95_00885).
* D-Glyceraldehyde 3-phosphate <=> Glycerone phosphate (R01015, EC 5.3.1.1). Catalysed by triosephosphate isomerase (TIM): tpiA (N2K95_08340).
* D-Glyceraldehyde 3-phosphate <=> 3-Phospho-D-glyceroyl phosphate. D-Glyceraldehyde 3-phosphate + Orthophosphate + NAD+ <=> 3-Phospho-D-glyceroyl phosphate + NADH + H+ (R01061, EC 1.2.1.12). Catalysed by glyceraldehyde 3-phosphate dehydrogenase (phosphorylating): gap (N2K95_08330), N2K95_10100, gap (N2K95_15800).
* D-Glyceraldehyde 3-phosphate + D-Fructose 6-phosphate <=> D-Erythrose 4-phosphate + D-Xylulose 5-phosphate. D-Fructose 6-phosphate + D-Glyceraldehyde 3-phosphate <=> D-Erythrose 4-phosphate + D-Xylulose 5-phosphate (R01067, EC 2.2.1.1). Catalysed by transketolase: tkt (N2K95_08375).
* D-Glyceraldehyde 3-phosphate + Sedoheptulose 7-phosphate <=> D-Xylulose 5-phosphate + D-Ribose 5-phosphate. Sedoheptulose 7-phosphate + D-Glyceraldehyde 3-phosphate <=> D-Ribose 5-phosphate + D-Xylulose 5-phosphate (R01641, EC 2.2.1.1). Catalysed by transketolase: tkt.
* D-Ribose 5-phosphate <=> 5-Phospho-alpha-D-ribose 1-diphosphate. ATP + D-Ribose 5-phosphate <=> AMP + 5-Phospho-alpha-D-ribose 1-diphosphate (R01049, EC 2.7.6.1). Catalysed by ribose-phosphate pyrophosphokinase: N2K95_04620, N2K95_09710.
* D-Ribose 5-phosphate <=> D-Ribulose 5-phosphate (R01056, EC 5.3.1.6). Catalysed by ribose 5-phosphate isomerase B: N2K95_09970, N2K95_15895.
* D-Glyceraldehyde 3-phosphate + Sedoheptulose 7-phosphate <=> D-Erythrose 4-phosphate + D-Fructose 6-phosphate. Sedoheptulose 7-phosphate + D-Glyceraldehyde 3-phosphate <=> D-Erythrose 4-phosphate + D-Fructose 6-phosphate (R08575, EC 2.2.1.2). Catalysed by transaldolase: tal (N2K95_08370).
* D-Fructose 6-phosphate <=> D-Fructose 1,6-bisphosphate. D-Fructose 1,6-bisphosphate + H2O <=> D-Fructose 6-phosphate + Orthophosphate (R00762, EC 3.1.3.11). Catalysed by fructose-1,6-bisphosphatase II: glpX (N2K95_04440).
* D-Fructose 6-phosphate <=> D-Fructose 1,6-bisphosphate. Diphosphate + D-Fructose 6-phosphate <=> Orthophosphate + D-Fructose 1,6-bisphosphate (R00764, EC 2.7.1.90). Catalysed by ATP-dependent phosphofructokinase / diphosphate-dependent phosphofructokinase: N2K95_12855.
* L-2-Aminoadipate <=> 2-Oxoadipate. L-2-Aminoadipate + 2-Oxoglutarate <=> 2-Oxoadipate + L-Glutamate (R01939, EC 2.6.1.39). Catalysed by 2-aminoadipate transaminase: N2K95_15475.
* 2-Oxoadipate <=> Glutaryl-CoA. 2-Oxoadipate + CoA + NAD+ <=> Glutaryl-CoA + CO2 + NADH + H+ (R01933, EC 1.2.1.-). Catalysed by dihydrolipoyl dehydrogenase: lpdA.
* Glutaryl-CoA <=> Crotonoyl-CoA. Glutaryl-CoA + Electron-transferring flavoprotein <=> Crotonoyl-CoA + Reduced electron-transferring flavoprotein + CO2 (R02488, EC 1.3.8.6). Catalysed by glutaryl-CoA dehydrogenase: N2K95_01810, N2K95_03520, N2K95_05260, N2K95_07830, N2K95_11355, N2K95_15830.
* Deacetylcephalosporin C <=> Cephalosporin C. Cephalosporin C + H2O <=> Deacetylcephalosporin C + Acetate (R03062, EC 3.1.1.41). Catalysed by cephalosporin-C deacetylase: N2K95_03695.
* Indole <=> L-Tryptophan. L-Serine + Indole <=> L-Tryptophan + H2O (R00674, EC 4.2.1.20). Catalysed by tryptophan synthase alpha chain: trpA; tryptophan synthase beta chain: trpB.
* L-Arginine <=> Urea + L-Ornithine. L-Arginine + H2O <=> L-Ornithine + Urea (R00551, EC 3.5.3.1). Catalysed by arginase: N2K95_08025.
* L-Arginine <=> L-Citrulline. L-Arginine + H2O <=> L-Citrulline + Ammonia (R00552, EC 3.5.3.6). Catalysed by arginine deiminase: N2K95_03450.
* Propanoyl-CoA <=> (S)-Methylmalonyl-CoA. ATP + Propanoyl-CoA + HCO3- <=> ADP + Orthophosphate + (S)-Methylmalonyl-CoA (R01859, EC 6.4.1.3). Catalysed by acetyl-CoA/propionyl-CoA/long-chain acyl-CoA carboxylase, biotin carboxylase, biotin carboxyl carrier protein: N2K95_03225, N2K95_04905; propionyl-CoA/long-chain acyl-CoA carboxylase carboxyl transferase subunit: N2K95_04935; acyl-CoA carboxylase epsilon subunit: N2K95_04930.
* Prephenate <=> 3-(4-Hydroxyphenyl)pyruvate. Prephenate + NAD+ <=> 3-(4-Hydroxyphenyl)pyruvate + CO2 + NADH + H+ (R01728, EC 1.3.1.12). Catalysed by prephenate dehydrogenase: N2K95_06045.
* Isocitrate <=> Oxalosuccinate. Isocitrate + NADP+ <=> Oxalosuccinate + NADPH + H+ (R01899, EC 1.1.1.42). Catalysed by isocitrate dehydrogenase: N2K95_04070.
* Oxalosuccinate <=> 2-Oxoglutarate. Oxalosuccinate <=> 2-Oxoglutarate + CO2 (R00268, EC 1.1.1.42). Catalysed by isocitrate dehydrogenase: N2K95_04070.
* (S)-Malate <=> Oxaloacetate. (S)-Malate + Quinone <=> Oxaloacetate + Hydroquinone (R00361, EC 1.1.5.4). Catalysed by malate dehydrogenase (quinone): N2K95_10840.
* (S)-Malate <=> Fumarate. (S)-Malate <=> Fumarate + H2O (R01082, EC 4.2.1.2). Catalysed by fumarate hydratase, class II: N2K95_04425.
* D-Glucose 1-phosphate <=> alpha-D-Glucose 6-phosphate (R00959, EC 5.4.2.2). Catalysed by phosphoglucomutase: pgm (N2K95_00350).
* alpha-D-Glucose 6-phosphate <=> beta-D-Glucose 6-phosphate (R02739, EC 5.3.1.9). Catalysed by glucose-6-phosphate isomerase: N2K95_08365.
* beta-D-Glucose 6-phosphate <=> D-Glucono-1,5-lactone 6-phosphate. beta-D-Glucose 6-phosphate + NADP+ <=> D-Glucono-1,5-lactone 6-phosphate + NADPH + H+ (R02736, EC 1.1.1.363, 1.1.1.49). Catalysed by glucose-6-phosphate 1-dehydrogenase: zwf (N2K95_08360).
* D-Glucono-1,5-lactone 6-phosphate <=> 6-Phospho-D-gluconate. D-Glucono-1,5-lactone 6-phosphate + H2O <=> 6-Phospho-D-gluconate (R02035, EC 3.1.1.31). Catalysed by 6-phosphogluconolactonase: pgl (N2K95_08350).
* 6-Phospho-D-gluconate <=> D-Ribulose 5-phosphate. 6-Phospho-D-gluconate + NADP+ <=> D-Ribulose 5-phosphate + CO2 + NADPH + H+ (R01528, EC 1.1.1.44). Catalysed by 6-phosphogluconate dehydrogenase: gndA (N2K95_10150).
* 6-Phospho-D-gluconate <=> D-Ribulose 5-phosphate. 6-Phospho-D-gluconate + NAD+ <=> D-Ribulose 5-phosphate + CO2 + NADH + H+ (R10221, EC 1.1.1.343). Catalysed by 6-phosphogluconate dehydrogenase: gndA.
* beta-D-Glucose 6-phosphate <=> D-Glucono-1,5-lactone 6-phosphate. beta-D-Glucose 6-phosphate + NAD+ <=> D-Glucono-1,5-lactone 6-phosphate + NADH + H+ (R10907, EC 1.1.1.363). Catalysed by glucose-6-phosphate 1-dehydrogenase: zwf.
* alpha-D-Glucose 6-phosphate <=> beta-D-Fructose 6-phosphate (R02740, EC 5.3.1.9). Catalysed by glucose-6-phosphate isomerase: N2K95_08365.
* alpha-D-Glucose 6-phosphate <=> D-Fructose 6-phosphate (R13199, EC 5.3.1.9). Catalysed by glucose-6-phosphate isomerase: N2K95_08365.
* D-Glucose 1-phosphate <=> D-Glucose 6-phosphate (R08639, EC 5.4.2.2). Catalysed by phosphoglucomutase: pgm.
* D-Glucose 6-phosphate <=> D-Glucose. ATP + D-Glucose <=> ADP + D-Glucose 6-phosphate (R00299, EC 2.7.1.2). Catalysed by glucokinase: N2K95_01555, N2K95_06135.
* D-Glucono-1,5-lactone <=> D-Gluconic acid. D-Glucono-1,5-lactone + H2O <=> D-Gluconic acid (R01519, EC 3.1.1.17). Catalysed by gluconolactonase: N2K95_14510.
* D-Gluconic acid <=> 6-Phospho-D-gluconate. ATP + D-Gluconic acid <=> ADP + 6-Phospho-D-gluconate (R01737, EC 2.7.1.12). Catalysed by gluconokinase: N2K95_00160, N2K95_03130.
* D-Glucose 6-phosphate <=> D-Fructose 6-phosphate (R00771, EC 5.3.1.9). Catalysed by glucose-6-phosphate isomerase: N2K95_08365.
* D-Glucose 6-phosphate <=> 1D-myo-Inositol 3-phosphate (R07324, EC 5.5.1.4). Catalysed by myo-inositol-1-phosphate synthase: N2K95_06840, N2K95_16125.
* 1D-myo-Inositol 3-phosphate <=> myo-Inositol. 1D-myo-Inositol 3-phosphate + H2O <=> myo-Inositol + Orthophosphate (R01187, EC 3.1.3.25). Catalysed by myo-inositol-1(or 4)-monophosphatase: N2K95_05010.
* Starch <=> D-Glucose 1-phosphate. Starch + Orthophosphate <=> Amylose + D-Glucose 1-phosphate (R02111, EC 2.4.1.1). Catalysed by glycogen phosphorylase: glgP (N2K95_02475); 4-alpha-glucanotransferase: malQ (N2K95_14380).
* Starch <=> Maltose + Dextrin. Starch <=> Dextrin + Maltose (R02112, EC 3.2.1.1, 3.2.1.133). Catalysed by cyclomaltodextrinase / maltogenic alpha-amylase / neopullulanase: N2K95_07930; maltose alpha-D-glucosyltransferase / alpha-amylase: treS (N2K95_02485).
* Maltodextrin <=> Maltose. Maltodextrin + H2O <=> Maltose (R11262, EC 3.2.1.1, 3.2.1.133). Catalysed by cyclomaltodextrinase / maltogenic alpha-amylase / neopullulanase: N2K95_07930; maltose alpha-D-glucosyltransferase / alpha-amylase: treS.
* L-Homoserine <=> O-Succinyl-L-homoserine. Succinyl-CoA + L-Homoserine <=> CoA + O-Succinyl-L-homoserine (R01777, EC 2.3.1.46). Catalysed by homoserine O-acetyltransferase/O-succinyltransferase: N2K95_05140.
* O-Succinyl-L-homoserine <=> Succinate + L-Cystathionine. O-Succinyl-L-homoserine + L-Cysteine <=> L-Cystathionine + Succinate (R03260, EC 2.5.1.48). Catalysed by cystathionine gamma-synthase: N2K95_02405, N2K95_13000.
* Succinate <=> Succinyl-CoA. ATP + Succinate + CoA <=> ADP + Orthophosphate + Succinyl-CoA (R00405, EC 6.2.1.5). Catalysed by succinyl-CoA synthetase alpha subunit: sucD (N2K95_02960); succinyl-CoA synthetase beta subunit: sucC (N2K95_02955).
* Succinate <=> Fumarate. Quinone + Succinate <=> Hydroquinone + Fumarate (R02164, EC 1.3.5.1). Catalysed by succinate dehydrogenase flavoprotein subunit: sdhA (N2K95_04200); succinate dehydrogenase iron-sulfur subunit: N2K95_04195; succinate dehydrogenase cytochrome b subunit: sdhC (N2K95_04210); succinate dehydrogenase membrane anchor subunit: N2K95_04205.
* Succinate <=> Succinyl-CoA. Succinyl-CoA + Acetate <=> Acetyl-CoA + Succinate (R10343, EC 2.8.3.18). Catalysed by succinyl-CoA:acetate CoA-transferase: N2K95_02730.
* L-Threonine <=> Glycine. L-Threonine <=> Glycine + Acetaldehyde (R00751, EC 4.1.2.48). Catalysed by threonine aldolase: N2K95_06815.
* L-Threonine <=> 2-Oxobutanoate. L-Threonine <=> 2-Oxobutanoate + Ammonia (R00996, EC 4.3.1.19). Catalysed by threonine dehydratase: ilvA.
* beta-Citronellol <=> (R)-(+)-Citronellal. beta-Citronellol + NAD+ <=> (R)-(+)-Citronellal + NADH + H+ (R10125, EC 1.1.1.-). Catalysed by citronellol/citronellal dehydrogenase: N2K95_04940.
* Fe-coproporphyrin III <=> Coproporphyrin III. Fe-coproporphyrin III + 2 H+ <=> Coproporphyrin III + Fe2+ (R11329, EC 4.99.1.9). Catalysed by protoporphyrin/coproporphyrin ferrochelatase: N2K95_11900.
* Aminofructose 6-phosphate <=> Iminoerythrose 4-phosphate. Aminofructose 6-phosphate + D-Ribose 5-phosphate <=> Iminoerythrose 4-phosphate + Sedoheptulose 7-phosphate (R06590, EC 2.2.1.1). Catalysed by transketolase: tkt.
* AMP <=> ADP. ATP + AMP <=> 2 ADP (R00127, EC 2.7.4.3). Catalysed by adenylate kinase: N2K95_12560.
* IMP <=> 1-(5'-Phosphoribosyl)-5-formamido-4-imidazolecarboxamide. IMP + H2O <=> 1-(5'-Phosphoribosyl)-5-formamido-4-imidazolecarboxamide (R01127, EC 3.5.4.10). Catalysed by phosphoribosylaminoimidazolecarboxamide formyltransferase / IMP cyclohydrolase: purH (N2K95_04065).
* IMP <=> Xanthosine 5'-phosphate. IMP + NAD+ + H2O <=> Xanthosine 5'-phosphate + NADH + H+ (R01130, EC 1.1.1.205). Catalysed by IMP dehydrogenase: N2K95_12365, guaB (N2K95_12370).
* Xanthosine 5'-phosphate <=> Xanthine. Xanthosine 5'-phosphate + Diphosphate <=> Xanthine + 5-Phospho-alpha-D-ribose 1-diphosphate (R02142, EC 2.4.2.8). Catalysed by hypoxanthine phosphoribosyltransferase: hpt (N2K95_00440).
* Xanthosine 5'-phosphate <=> Xanthosine. Xanthosine 5'-phosphate + H2O <=> Xanthosine + Orthophosphate (R02719, EC 3.1.3.5). Catalysed by 5'-nucleotidase: N2K95_00875.
* Xanthosine <=> Xanthine. Xanthosine + Orthophosphate <=> Xanthine + alpha-D-Ribose 1-phosphate (R02297, EC 2.4.2.1). Catalysed by purine-nucleoside phosphorylase: N2K95_04890.
* N-Acetylornithine <=> L-Ornithine. N-Acetylornithine + H2O <=> Acetate + L-Ornithine (R00669, EC 3.5.1.16). Catalysed by acetylornithine deacetylase: argE (N2K95_01370).
* (S)-Lactate <=> Pyruvate. (S)-Lactate + NAD+ <=> Pyruvate + NADH + H+ (R00703, EC 1.1.1.27). Catalysed by L-lactate dehydrogenase: N2K95_03835.
* Ethanol <=> Acetaldehyde. Ethanol + NADP+ <=> Acetaldehyde + NADPH + H+ (R00746, EC 1.1.1.2). Catalysed by alcohol dehydrogenase (NADP+): N2K95_07460.
* Ethanol <=> Acetaldehyde. Ethanol + NAD+ <=> Acetaldehyde + NADH + H+ (R00754, EC 1.1.1.1). Catalysed by alcohol dehydrogenase, propanol-preferring: N2K95_02100, N2K95_14215.
* 5-Phosphoribosylamine <=> 5-Phospho-alpha-D-ribose 1-diphosphate. 5-Phosphoribosylamine + Diphosphate + L-Glutamate <=> L-Glutamine + 5-Phospho-alpha-D-ribose 1-diphosphate + H2O (R01072, EC 2.4.2.14). Catalysed by amidophosphoribosyltransferase: purF (N2K95_13800).
* L-Leucine <=> 4-Methyl-2-oxopentanoate. L-Leucine + 2-Oxoglutarate <=> 4-Methyl-2-oxopentanoate + L-Glutamate (R01090, EC 2.6.1.42). Catalysed by branched-chain amino acid aminotransferase: N2K95_10685.
* Butanoyl-CoA <=> Crotonoyl-CoA. Butanoyl-CoA + FAD <=> FADH2 + Crotonoyl-CoA (R01175, EC 1.3.3.6, 1.3.8.7). Catalysed by acyl-CoA oxidase: N2K95_08555; acyl-CoA dehydrogenase: N2K95_14205.
* alpha-D-Glucose <=> beta-D-Glucose (R01602, EC 5.1.3.3). Catalysed by aldose 1-epimerase: N2K95_04345.
* beta-D-Glucose <=> beta-D-Glucose 6-phosphate. ATP + beta-D-Glucose <=> ADP + beta-D-Glucose 6-phosphate (R01600, EC 2.7.1.2). Catalysed by glucokinase: N2K95_01555, N2K95_06135.
* beta-D-Glucose <=> beta-D-Glucose 6-phosphate. Polyphosphate + beta-D-Glucose <=> Polyphosphate + beta-D-Glucose 6-phosphate (R02187, EC 2.7.1.63). Catalysed by polyphosphate glucokinase: N2K95_06310.
* Apo-[acyl-carrier protein] <=> Acyl-carrier protein. CoA + Apo-[acyl-carrier protein] <=> Adenosine 3',5'-bisphosphate + Acyl-carrier protein (R01625, EC 2.7.8.7). Catalysed by holo-[acyl-carrier protein] synthase: N2K95_12485.
* alpha-D-Glucose <=> alpha-D-Glucose 6-phosphate. ATP + alpha-D-Glucose <=> ADP + alpha-D-Glucose 6-phosphate (R01786, EC 2.7.1.2). Catalysed by glucokinase: N2K95_01555, N2K95_06135.
* alpha-D-Glucose <=> alpha-D-Glucose 6-phosphate. Polyphosphate + alpha-D-Glucose <=> Polyphosphate + alpha-D-Glucose 6-phosphate (R02189, EC 2.7.1.63). Catalysed by polyphosphate glucokinase: N2K95_06310.
* N-Acetylornithine <=> N-Acetyl-L-glutamate 5-semialdehyde. N-Acetylornithine + 2-Oxoglutarate <=> N-Acetyl-L-glutamate 5-semialdehyde + L-Glutamate (R02283, EC 2.6.1.11). Catalysed by acetylornithine/N-succinyldiaminopimelate aminotransferase: N2K95_05855.
* Prunasin <=> Mandelonitrile. Prunasin + H2O <=> Mandelonitrile + D-Glucose (R02558, EC 3.2.1.21). Catalysed by beta-glucosidase: N2K95_08185.
* Prunasin <=> Amygdalin. Prunasin + D-Glucose <=> Amygdalin + H2O (R02985, EC 3.2.1.21). Catalysed by beta-glucosidase: N2K95_08185.
* (S)-3-Hydroxybutanoyl-CoA <=> Crotonoyl-CoA. (S)-3-Hydroxybutanoyl-CoA <=> Crotonoyl-CoA + H2O (R03026, EC 4.2.1.17). Catalysed by enoyl-CoA hydratase: N2K95_11345.
* (S)-2-Methylbutanoyl-CoA <=> 2-Methylbut-2-enoyl-CoA. (S)-2-Methylbutanoyl-CoA + Acceptor <=> 2-Methylbut-2-enoyl-CoA + Reduced acceptor (R03172, EC 1.3.8.5, 1.3.8.7). Catalysed by acyl-CoA dehydrogenase: N2K95_14205; short-chain 2-methylacyl-CoA dehydrogenase: N2K95_05375.
* Links (S)-2-Methylbutanoyl-CoA and CoA. (S)-2-Methylbutanoyl-CoA + Enzyme N6-(dihydrolipoyl)lysine <=> CoA + [Dihydrolipoyllysine-residue (2-methylpropanoyl)transferase] S-(2-methylbutanoyl)dihydrolipoyllysine (R03174, EC 2.3.1.168). Catalysed by 2-oxoisovalerate dehydrogenase E2 component (dihydrolipoyl transacylase): N2K95_05345, N2K95_13305, N2K95_15480.
* 5-Phosphoribosylamine <=> 5'-Phosphoribosylglycinamide. ATP + 5-Phosphoribosylamine + Glycine <=> ADP + Orthophosphate + 5'-Phosphoribosylglycinamide (R04144, EC 6.3.4.13). Catalysed by phosphoribosylamine---glycine ligase: purD (N2K95_13780).
* 5'-Phosphoribosylglycinamide <=> 5'-Phosphoribosyl-N-formylglycinamide. 10-Formyltetrahydrofolate + 5'-Phosphoribosylglycinamide <=> Tetrahydrofolate + 5'-Phosphoribosyl-N-formylglycinamide (R04325, EC 2.1.2.2). Catalysed by phosphoribosylglycinamide formyltransferase 1: purN (N2K95_04050).
* 5'-Phosphoribosyl-N-formylglycinamide <=> 2-(Formamido)-N1-(5'-phosphoribosyl)acetamidine. ATP + 5'-Phosphoribosyl-N-formylglycinamide + L-Glutamine + H2O <=> ADP + Orthophosphate + 2-(Formamido)-N1-(5'-phosphoribosyl)acetamidine + L-Glutamate (R04463, EC 6.3.5.3). Catalysed by phosphoribosylformylglycinamidine synthase subunit PurS: purS (N2K95_01015); phosphoribosylformylglycinamidine synthase subunit PurQ / glutaminase: purQ; phosphoribosylformylglycinamidine synthase subunit PurL: purL (N2K95_01005).
* 2-(Formamido)-N1-(5'-phosphoribosyl)acetamidine <=> Aminoimidazole ribotide. ATP + 2-(Formamido)-N1-(5'-phosphoribosyl)acetamidine <=> ADP + Orthophosphate + Aminoimidazole ribotide (R04208, EC 6.3.3.1). Catalysed by phosphoribosylformylglycinamidine cyclo-ligase: purM (N2K95_13805).
* Aminoimidazole ribotide <=> 5-Carboxyamino-1-(5-phospho-D-ribosyl)imidazole. ATP + Aminoimidazole ribotide + HCO3- <=> ADP + Orthophosphate + 5-Carboxyamino-1-(5-phospho-D-ribosyl)imidazole (R07404, EC 6.3.4.18). Catalysed by 5-(carboxyamino)imidazole ribonucleotide synthase: N2K95_04465.
* 5-Carboxyamino-1-(5-phospho-D-ribosyl)imidazole <=> 1-(5-Phospho-D-ribosyl)-5-amino-4-imidazolecarboxylate (R07405, EC 5.4.99.18). Catalysed by 5-(carboxyamino)imidazole ribonucleotide mutase: purE (N2K95_04460).
* 1-(5-Phospho-D-ribosyl)-5-amino-4-imidazolecarboxylate <=> 1-(5'-Phosphoribosyl)-5-amino-4-(N-succinocarboxamide)-imidazole. ATP + 1-(5-Phospho-D-ribosyl)-5-amino-4-imidazolecarboxylate + L-Aspartate <=> ADP + Orthophosphate + 1-(5'-Phosphoribosyl)-5-amino-4-(N-succinocarboxamide)-imidazole (R04591, EC 6.3.2.6). Catalysed by phosphoribosylaminoimidazole-succinocarboxamide synthase: N2K95_13775.
* 1-(5'-Phosphoribosyl)-5-amino-4-(N-succinocarboxamide)-imidazole <=> 1-(5'-Phosphoribosyl)-5-amino-4-imidazolecarboxamide. 1-(5'-Phosphoribosyl)-5-amino-4-(N-succinocarboxamide)-imidazole <=> Fumarate + 1-(5'-Phosphoribosyl)-5-amino-4-imidazolecarboxamide (R04559, EC 4.3.2.2). Catalysed by adenylosuccinate lyase: purB (N2K95_15515).
* 1-(5'-Phosphoribosyl)-5-amino-4-imidazolecarboxamide <=> 1-(5'-Phosphoribosyl)-5-formamido-4-imidazolecarboxamide. 10-Formyltetrahydrofolate + 1-(5'-Phosphoribosyl)-5-amino-4-imidazolecarboxamide <=> Tetrahydrofolate + 1-(5'-Phosphoribosyl)-5-formamido-4-imidazolecarboxamide (R04560, EC 2.1.2.3). Catalysed by phosphoribosylaminoimidazolecarboxamide formyltransferase / IMP cyclohydrolase: purH.
* (2S,3S)-3-Hydroxy-2-methylbutanoyl-CoA <=> 2-Methylbut-2-enoyl-CoA. (2S,3S)-3-Hydroxy-2-methylbutanoyl-CoA <=> 2-Methylbut-2-enoyl-CoA + H2O (R04204, EC 4.2.1.17). Catalysed by enoyl-CoA hydratase: N2K95_11345.
* 2-Octaprenyl-6-methoxy-1,4-benzoquinone <=> 2-Octaprenyl-3-methyl-6-methoxy-1,4-benzoquinone. 2-Octaprenyl-6-methoxy-1,4-benzoquinone + S-Adenosyl-L-methionine <=> 2-Octaprenyl-3-methyl-6-methoxy-1,4-benzoquinone + S-Adenosyl-L-homocysteine (R04990). Catalysed by demethylmenaquinone methyltransferase / 2-methoxy-6-polyprenyl-1,4-benzoquinol methylase: N2K95_13240.
* Very-long-chain acyl-CoA <=> Very-long-chain alpha-carboxyacyl-CoA. ATP + Very-long-chain acyl-CoA + HCO3- <=> ADP + Orthophosphate + Very-long-chain alpha-carboxyacyl-CoA (R13256, EC 6.4.1.-). Catalysed by acetyl-CoA/propionyl-CoA/long-chain acyl-CoA carboxylase, biotin carboxylase, biotin carboxyl carrier protein: N2K95_03225, N2K95_04905; propionyl-CoA/long-chain acyl-CoA carboxylase carboxyl transferase subunit: N2K95_04935; acyl-CoA carboxylase epsilon subunit: N2K95_04930.
* UDP-glucose <=> D-Glucose 1-phosphate. UTP + D-Glucose 1-phosphate <=> Diphosphate + UDP-glucose (R00289, EC 2.7.7.9). Catalysed by UTP--glucose-1-phosphate uridylyltransferase: galU (N2K95_12315).
* D-Fructose <=> D-Fructose 6-phosphate. ATP + D-Fructose <=> ADP + D-Fructose 6-phosphate (R00760, EC 2.7.1.4). Catalysed by fructokinase: N2K95_00295.
* Sucrose <=> D-Fructose. Sucrose + H2O <=> D-Fructose + D-Glucose (R00801, EC 3.2.1.20). Catalysed by alpha-glucosidase: N2K95_02540, N2K95_08805.
* UDP-glucose <=> alpha,alpha'-Trehalose 6-phosphate. UDP-glucose + alpha-D-Glucose 6-phosphate <=> UDP + alpha,alpha'-Trehalose 6-phosphate (R02737, EC 2.4.1.15). Catalysed by trehalose 6-phosphate synthase: N2K95_02565.
* alpha,alpha'-Trehalose 6-phosphate <=> alpha,alpha-Trehalose. alpha,alpha'-Trehalose 6-phosphate + H2O <=> alpha,alpha-Trehalose + Orthophosphate (R02778, EC 3.1.3.12). Catalysed by trehalose 6-phosphate phosphatase: otsB (N2K95_02560).
* (S)-3-Methyl-2-oxopentanoic acid + Enzyme N6-(lipoyl)lysine <=> [Dihydrolipoyllysine-residue (2-methylpropanoyl)transferase] S-(2-methylbutanoyl)dihydrolipoyllysine + CO2 (R04225, EC 1.2.4.4). Catalysed by 2-oxoisovalerate dehydrogenase E1 component subunit alpha: pdhA (N2K95_05335), N2K95_10870, pdhA (N2K95_13315), pdhA (N2K95_15490); 2-oxoisovalerate dehydrogenase E1 component subunit beta: N2K95_05340, N2K95_10875, N2K95_13310, N2K95_15485.
* Enzyme N6-(dihydrolipoyl)lysine + NAD+ <=> Enzyme N6-(lipoyl)lysine + NADH + H+ (R07618, EC 1.8.1.4). Catalysed by dihydrolipoyl dehydrogenase: lpdA.

Modules complete in this genome:
* Valine/isoleucine biosynthesis, pyruvate => valine / 2-oxobutanoate => isoleucine (M00019)
* Cysteine biosynthesis, serine => cysteine (M00021)
* Shikimate pathway, phosphoenolpyruvate + erythrose-4P => chorismate (M00022)
* C10-C20 isoprenoid biosynthesis, bacteria (M00364)
* C10-C20 isoprenoid biosynthesis, archaea (M00365)
* Histidine biosynthesis, PRPP => histidine (M00026)
* Pantothenate biosynthesis, valine/L-aspartate => pantothenate (M00119)
* Threonine biosynthesis, aspartate => homoserine => threonine (M00018)
* C5 isoprenoid biosynthesis, non-mevalonate pathway (M00096)
* Leucine biosynthesis, 2-oxoisovalerate => 2-oxoisocaproate (M00432)
* dTDP-L-Rha biosynthesis, Glc-1P => dTDP-L-Rha (M00793)
